BiGGr 562_61705: Tyrosine, Tryptophan, and Phenylalanine Metabolism
Organism: Escherichia coli (genome 562.61705)
24 reactions and 24 genes.
The model file names no subsystems; reactions are grouped by the subsystem or pathway that their identifiers have in BiGG, VMH, KEGG or MetaCyc, so a group may be only a fragment of its pathway.

1. 3-deoxy-D-arabino-heptulosonate 7-phosphate synthetase (DDPA), EC 2.5.1.54
   D-erythrose 4-phosphate(2-) + H2O + phosphonatoenolpyruvate -> 7-phospho-2-dehydro-3-deoxy-D-arabino-heptonate + phosphate  (cytosol)
   Genes: FDFLGJJA_03396 or FDFLGJJA_01437 or FDFLGJJA_02432

2. 3-dehydroquinate synthase (DHQS), EC 4.2.3.4
   7-phospho-2-dehydro-3-deoxy-D-arabino-heptonate -> 3-dehydroquinate + phosphate  (cytosol)
   Genes: FDFLGJJA_04239

3. 3-dehydroquinate dehydratase, irreversible (DHQTi), EC 4.2.1.10
   3-dehydroquinate -> 3-dehydroshikimate + H2O  (cytosol)
   Genes: FDFLGJJA_02420

4. shikimate dehydrogenase (SHK3Dr), EC 1.1.1.25, 1.1.1.282
   3-dehydroshikimate + hydron + NADPH(4-) <-> NADP(3-) + shikimate  (cytosol)
   Genes: FDFLGJJA_04136 or FDFLGJJA_02419

5. Quinate dehydrogenase (NADP) (QUINDHyi)
   NADP(3-) + (-)-quinic acid -> 3-dehydroquinate + 2 hydron + NADPH(4-)  (cytosol)
   Genes: FDFLGJJA_02419

6. indole-3-glycerol-phosphate synthase (IGPS), EC 4.1.1.48
   1-(2-carboxylatophenylamino)-1-deoxy-D-ribulose 5-phosphate(3-) + hydron -> (1S,2R)-1-C-(indol-3-yl)glycerol 3-phosphate(2-) + CO2 + H2O  (cytosol)
   Genes: FDFLGJJA_02062

7. tryptophan synthase (indoleglycerol phosphate) (TRPS3), EC 4.1.2.8, 4.2.1.20
   (1S,2R)-1-C-(indol-3-yl)glycerol 3-phosphate(2-) -> glyceraldehyde 3-phosphate(2-) + 3H-indole  (cytosol)
   Genes: FDFLGJJA_02060 and FDFLGJJA_02061

8. Tryptophanase (L-tryptophan) (TRPAS2), EC 4.1.99.1
   H2O + L-tryptophan zwitterion <-> 3H-indole + ammonium + pyruvate  (cytosol)
   Genes: FDFLGJJA_04580

9. tryptophan synthase (indole) (TRPS2), EC 4.2.1.122, 4.2.1.20
   3H-indole + L-serine -> H2O + L-tryptophan zwitterion  (cytosol)
   Genes: FDFLGJJA_02060 and FDFLGJJA_02061

10. tryptophan synthase (indoleglycerol phosphate) (TRPS1), EC 4.2.1.20
   (1S,2R)-1-C-(indol-3-yl)glycerol 3-phosphate(2-) + L-serine -> glyceraldehyde 3-phosphate(2-) + H2O + L-tryptophan zwitterion  (cytosol)
   Genes: FDFLGJJA_02060 and FDFLGJJA_02061

11. prephenate dehydratase (PPNDH), EC 4.2.1.51, 4.2.1.91
   hydron + prephenate(2-) -> CO2 + H2O + keto-phenylpyruvate  (cytosol)
   Genes: FDFLGJJA_03394

12. phenylalanine transaminase (PHETA1), EC 2.6.1.1, 2.6.1.5, 2.6.1.57
   2-oxoglutarate(2-) + L-phenylalanine zwitterion <-> L-glutamate(1-) + keto-phenylpyruvate  (cytosol)
   Genes: FDFLGJJA_00186 or FDFLGJJA_01607 or FDFLGJJA_04638

13. tyrosine transaminase (TYRTA), EC 2.6.1.1, 2.6.1.5, 2.6.1.57
   2-oxoglutarate(2-) + L-tyrosine <-> 3-(4-hydroxyphenyl)pyruvate + L-glutamate(1-)  (cytosol)
   Genes: FDFLGJJA_00186 or FDFLGJJA_01607 or FDFLGJJA_04638

14. shikimate kinase (SHKK), EC 2.7.1.71
   ATP(4-) + shikimate -> ADP(3-) + hydron + 3-phosphonatoshikimate(3-)  (cytosol)
   Genes: FDFLGJJA_04240 or FDFLGJJA_01110

15. 3-phosphoshikimate 1-carboxyvinyltransferase (PSCVT), EC 2.5.1.19
   phosphonatoenolpyruvate + 3-phosphonatoshikimate(3-) <-> 5-O-(1-carboxylatovinyl)-3-phosphonatoshikimate + phosphate  (cytosol)
   Genes: FDFLGJJA_01587

16. chorismate synthase (CHORS), EC 4.2.3.5
   5-O-(1-carboxylatovinyl)-3-phosphonatoshikimate -> chorismate(2-) + phosphate  (cytosol)
   Genes: FDFLGJJA_03106

17. anthranilate synthase (ANS), EC 4.1.3.27
   chorismate(2-) + L-glutamine -> anthranilate + L-glutamate(1-) + hydron + pyruvate  (cytosol)
   Genes: FDFLGJJA_02063 and FDFLGJJA_02064

18. anthranilate phosphoribosyltransferase (ANPRT), EC 2.4.2.18
   anthranilate + 5-O-phosphonato-alpha-D-ribofuranosyl diphosphate(5-) -> diphosphate(3-) + N-(5-phosphonato-beta-D-ribosyl)anthranilate  (cytosol)
   Genes: FDFLGJJA_02063

19. phosphoribosylanthranilate isomerase (irreversible) (PRAIi), EC 5.3.1.24
   N-(5-phosphonato-beta-D-ribosyl)anthranilate -> 1-(2-carboxylatophenylamino)-1-deoxy-D-ribulose 5-phosphate(3-)  (cytosol)
   Genes: FDFLGJJA_02062

20. acetyl-CoA:anthranilate acetyltransferase (ACANTHAT)
   acetyl-CoA(4-) + anthranilate -> N-acetylanthranilate + coenzyme A(4-)  (cytosol)
   Genes: FDFLGJJA_02212

21. chorismate mutase (CHORM), EC 5.4.99.5
   chorismate(2-) -> prephenate(2-)  (cytosol)
   Genes: FDFLGJJA_03394 or FDFLGJJA_03395

22. prephenate dehydrogenase (PPND), EC 1.3.1.12
   NAD(1-) + prephenate(2-) -> 3-(4-hydroxyphenyl)pyruvate + CO2 + NADH(2-)  (cytosol)
   Genes: FDFLGJJA_03395

23. phospho-L-tyrosine phosphatase (periplasmic) (TYRPpp)
   H2O + O(4)-phosphonatotyrosine(2-) -> phosphate + L-tyrosine  (periplasm)
   Genes: FDFLGJJA_00196

24. Quinate dehydrogenase (QUINDH), EC 1.1.1.24, 1.1.1.282
   NAD(1-) + (-)-quinic acid -> 3-dehydroquinate + 2 hydron + NADH(2-)  (cytosol)
   Genes: FDFLGJJA_02419

Genes: FDFLGJJA_04136, FDFLGJJA_02419, FDFLGJJA_04580, FDFLGJJA_02060, FDFLGJJA_02061, FDFLGJJA_01587, FDFLGJJA_02063, FDFLGJJA_02064, FDFLGJJA_03394, FDFLGJJA_03395, FDFLGJJA_03106, FDFLGJJA_02062, FDFLGJJA_02420, FDFLGJJA_03396, FDFLGJJA_01437, FDFLGJJA_02432, FDFLGJJA_00186, FDFLGJJA_01607, FDFLGJJA_04638, FDFLGJJA_02212, FDFLGJJA_00196, FDFLGJJA_04240, FDFLGJJA_01110, FDFLGJJA_04239